Path2Models BMID000000141126: C5-Branched dibasic acid metabolism
Organism: Propionibacterium freudenreichii subsp. shermanii (strain ATCC 9614 / CIP 103027 / CIRM-BIA1)
5 reactions and 6 genes.
The model assigns no subsystems; reactions are grouped by the KEGG pathway of their KEGG reaction, so a group may be only a fragment of its pathway. Arrows are two-way because the pipeline did not curate directions.

reaction | equation | compartment | EC | gene rule | PMID
R03898 | H2O + citraconate(2-) <=> D-erythro-3-methylmalate(2-) | intracellular | 4.2.1.35 | PFREUD_13270 or PFREUD_13280 | -
(2R,3S)-3-methylmalate:NAD+ oxidoreductase | NADH(2-) + CO(2) + 2-oxobutanoate <=> D-erythro-3-methylmalate(2-) + NAD(+) | intracellular | 1.1.1.85, 1.1.1.n5 | PFREUD_13360 | -
(R)-2-Methylmalate hydro-lyase | H2O + citraconate(2-) <=> D-citramalate(2-) | intracellular | 4.2.1.35 | PFREUD_13270 or PFREUD_13280 | -
pyruvate:pyruvate acetaldehydetransferase (decarboxylating) | H(+) + 2 pyruvate <=> CO(2) + 2-acetyllactate | intracellular | 2.2.1.6, 4.1.3.18 | PFREUD_13400 or PFREUD_13410 | -
2-Acetolactate carboxy-lyase | H(+) + 2-acetyllactate <=> CO(2) + (R)-acetoin | intracellular | 4.1.1.5 | PFREUD_11610 | -